AGORA2 Bacillus cereus FRI 35: Aminobenzoate degradation
Organism: Bacillus cereus FRI 35
8 reactions and 17 genes.

1. 4 hydroxybenzoate carboxy lyase phenol forming (4HBZCL)
   4-hydroxybenzoate + H+ ⇌ CO2 + Phenol  (cytosol)
   Genes: BCK_RS14120

2. Aryl dialkyl phosphate hydrolase (ADAPH)
   Aryl dialkyl phosphate + H2O ⇌ Dialkyl phosphate + H+ + Phenol  (cytosol)
   Genes: WP_000687378.1 or BCK_RS01750

3. 4-Nitrophenyl phosphate phosphohydrolase (4NTPPH2), EC 3.1.3.1, 3.1.3.2, 3.1.3.41
   4-nitrophenyl phosphate(2-) + H2O → H+ + phosphate + 4-Hydroxynitrobenzene, p-Nitrophenol  (cytosol)
   Genes: WP_000434855.1 or WP_000418902.1 or WP_000067230.1 or BCK_RS14090 or WP_000454756.1 or WP_000418898.1 or WP_000437067.1 or BCK_RS20520 or WP_000714924.1 or WP_000750578.1

4. 4-aminobenzoate,NADPH:oxygen oxidoreductase (1-hydroxylating, decarboxylating) (ABZOOR)
   4-Aminobenzoate + 2 H+ + NADPH + O2 → 4-Aminophenol + CO2 + H2O + NADP+  (cytosol)
   Genes: BCK_RS24870

5. 4-aminobenzoate,NADH:oxygen oxidoreductase (1-hydroxylating, decarboxylating) (ABZOR)
   4-Aminobenzoate + 2 H+ + NADH + O2 → 4-Aminophenol + CO2 + H2O + NAD+  (cytosol)
   Genes: BCK_RS24870

6. Acylamide aminohydrolase (BZAMAH), EC 3.5.1.4
   Benzamide + H2O → benzoate + Ammonium  (cytosol)
   Genes: BCK_RS15700

7. Digallate acylhydrolase (DGLTAH)
   Digallate + H2O ⇌ 2 Gallate + H+  (cytosol)
   Genes: WP_000594859.1

8. mandelamide hydrolase (MNDLMDH)
   H2O + (R)-Mandelamide ⇌ Ammonium + (R)-Mandelate  (cytosol)
   Genes: WP_000858050.1